One subsystem of Fig3A_workspace (cristalzucsd/Achromobacter_xylosoxidans), a genome-scale metabolic model of Achromobacter: 4 reactions and 5 genes.
The model file names no subsystems; reactions are grouped by the subsystem or pathway that their identifiers have in BiGG, VMH, KEGG or MetaCyc, so a group may be only a fragment of its pathway.

reaction | equation | compartment | EC | gene rule | PMID
Aldehyde dehydrogenase  formaldehyde  NAD | Formaldehyde + H2O + NAD+ → Formate + 2 H+ + NADH | cytosol | 1.2.1.46 | G_fig_222_273_peg_1608 [fig_222_273_peg_1608] or G_fig_222_273_peg_2048 [fig_222_273_peg_2048] | -
Nitronate Monooxygenase | Ethanolamine + Reduced FMN + O2 → Acetaldehyde + FMN C17H19N4O9P + 6 H+ + Nitrite | cytosol | - | G_fig_222_273_peg_2874 [fig_222_273_peg_2874] | -
CMCBTFL | Carboxymycobactin T (R=8 carbon, final carbon is carboxyl group) [cytosol] + Iron (Fe3+) [extracellular space] → Iron(III) chelated carboxymycobactin T (R=8 carbon, final carbon is carboxyl group) [cytosol] | several | - | G_fig_222_273_peg_2154 [fig_222_273_peg_2154] and G_fig_222_273_peg_5545 [fig_222_273_peg_5545] | -
CMCBTFU | Iron(III) chelated carboxymycobactin T (R=8 carbon, final carbon is carboxyl group) → Carboxymycobactin T (R=8 carbon, final carbon is carboxyl group) + Iron (Fe3+) + H+ | cytosol | - | G_fig_222_273_peg_2154 [fig_222_273_peg_2154] and G_fig_222_273_peg_5545 [fig_222_273_peg_5545] | -

Genes: G_fig_222_273_peg_1608, G_fig_222_273_peg_2048, G_fig_222_273_peg_2154, G_fig_222_273_peg_5545, G_fig_222_273_peg_2874

Subsystem: Redox Metabolism